ER (cumbof/muODE): urea cycle
Organism: an organism or community that the file does not name
5 reactions and 5 genes.

1. Carbon-dioxide:ammonia ligase (ADP-forming,carbamate-phosphorylating), EC 6.3.4.16
   H2O + CO2 + NH3 + 2 ATP → Phosphate + 3 H+ + 2 ADP + Carbamoylphosphate  (cytosol)
   Genes: CP001107_1_635

2. Carbamoyl-phosphate:L-ornithine carbamoyltransferase, EC 2.1.3.3
   Carbamoylphosphate + Ornithine → Phosphate + H+ + Citrulline  (cytosol)
   Genes: CP001107_1_48

3. L-Citrulline:L-aspartate ligase (AMP-forming), EC 6.3.4.5
   ATP + L-Aspartate + Citrulline → PPi + 2 H+ + AMP + L-Argininosuccinate  (cytosol)
   Genes: CP001107_1_1395

4. 2-(Nomega-L-arginino)succinate arginine-lyase (fumarate-forming), EC 4.3.2.1
   L-Argininosuccinate ⇌ Fumarate + L-Arginine  (cytosol)
   Genes: CP001107_1_1912

5. rxn07456, EC 6.3.5.5
   NH3 + 2 ATP + H2CO3 → Phosphate + 2 H+ + 2 ADP + Carbamoylphosphate  (cytosol)
   Genes: CP001107_1_634 and CP001107_1_635

Genes: CP001107_1_635, CP001107_1_1912, CP001107_1_48, CP001107_1_1395, CP001107_1_634